Propanoate metabolism in Lactiplantibacillus plantarum
Subsystem of Lactobacillus plantarum strain Nizo2757 (Tjmoutinho/Lactobacillus), a genome-scale metabolic model of Lactiplantibacillus plantarum. It holds 8 reactions and 14 genes.
The model file names no subsystems; reactions are grouped by the subsystem or pathway that their identifiers have in BiGG, VMH, KEGG or MetaCyc, so a group may be only a fragment of its pathway.

1. (S)-2-Methyl-3-oxopropanoyl-CoA:pyruvate carboxyltransferase, EC 2.1.3.1
   Pyruvate + D-methylmalonyl-CoA <=> Oxaloacetate + Propionyl-CoA  (cytosol)
   Genes: 1590_._211_._peg_._1064

2. Malonyl-CoA:pyruvate carboxytransferase, EC 2.1.3.1
   Pyruvate + Malonyl-CoA <=> Acetyl-CoA + Oxaloacetate  (cytosol)
   Genes: 1590_._211_._peg_._1064

3. propanoyl-CoA:formate C-propanoyltransferase, EC 2.3.1.-, 2.3.1.54
   CoA + 2-Oxobutyrate <=> Formate + Propionyl-CoA  (cytosol)
   Genes: 1590_._211_._peg_._2645 or 1590_._211_._peg_._870

4. propanoyl-CoA:phosphate propanoyltransferase, EC 2.3.1.-, 2.3.1.222, 2.3.1.8
   Phosphate + Propionyl-CoA <=> CoA + Propionyl phosphate  (cytosol)
   Genes: 1590_._211_._peg_._1731

5. ATP:propanoate phosphotransferase, EC 2.7.2.1, 2.7.2.15
   ATP + Propionate <=> ADP + Propionyl phosphate  (cytosol)
   Genes: 1590_._211_._peg_._1275 or 1590_._211_._peg_._2222 or 1590_._211_._peg_._546

6. 3-oxopropanoate:NADP+ oxidoreductase (CoA-malonylating), EC 1.2.1.-, 1.2.1.18, 1.2.1.75
   NADP + CoA + 3-Oxopropanoate <=> NADPH + H+ + Malonyl-CoA  (cytosol)
   Genes: 1590_._211_._peg_._848

7. Propane-1,3-diol:NAD+ 1-oxidoreductase, EC 1.1.1.1, 1.1.1.202
   NADH + H+ + Propanal <=> NAD + Optal  (cytosol)
   Genes: 1590_._211_._peg_._2623

8. 2-Hydroxybutyrate:NAD+ oxidoreductase, EC 1.1.1.27
   NAD + 2-Hydroxybutyrate <=> NADH + H+ + 2-Oxobutyrate  (cytosol)
   Genes: 1590_._211_._peg_._1357 or 1590_._211_._peg_._1763 or 1590_._211_._peg_._2403 or 1590_._211_._peg_._2467 or 1590_._211_._peg_._504